RA8 (SystemsBioinformatics/pub-data): nicotinate degradation I
Organism: Pseudomonas putida KT2440
6 reactions and 10 genes.

1. nicotinate dehydrogenase, EC 1.17.2.1
   nicotinate + 2 Oxidized-cytochromes + H2O -> 6-hydroxynicotinate + 2 H+ + 2 Reduced-cytochromes  (system)
   Genes: PP_2477 or PP_2478 or PP_3621 or PP_3947 or PP_3948

2. 6-hydroxynicotinate 3-monooxygenase, EC 1.14.13.114
   6-hydroxynicotinate + NADH + oxygen + 2 H+ -> 2,5-dihydroxypyridine + CO2 + NAD+ + H2O  (system)
   Genes: PP_3944

3. 2,5-dihydroxypyridine dioxygenase, EC 1.13.11.9
   2,5-dihydroxypyridine + oxygen -> N-formylmaleamate + H+  (system)
   Genes: PP_3945

4. N-formylmaleamate deformylase, EC 3.5.1.106
   N-formylmaleamate + H2O -> formate + maleamate + H+  (system)
   Genes: PP_3943

5. maleamate amidohydrolase, EC 3.5.1.107
   maleamate + H2O -> ammonium + maleate  (system)
   Genes: PP_3941

6. maleate isomerase;maleate cis-trans isomerase, EC 5.2.1.1
   maleate <-> fumarate  (system)
   Genes: PP_3942